KBase model GCF_000974425.1: Glutathione metabolism
Organism: Spirosoma radiotolerans
3 reactions and 9 genes.
The model file names no subsystems; reactions are grouped by the subsystem or pathway that their identifiers have in BiGG, VMH, KEGG or MetaCyc, so a group may be only a fragment of its pathway.

- H2O2 + 2 GSH → 2 H2O + Oxidized glutathione in the cytosol. Glutathione:hydrogen-peroxide oxidoreductase (EC 1.11.1.9), encoded by SD10_RS03760.
- H2O + GSH ⇌ L-Glutamate + Cys-Gly in the cytosol. glutathione gamma-glutamylaminopeptidase (EC 2.3.2.2, 3.4.19.13), encoded by SD10_RS07015 and SD10_RS21785 and SD10_RS16230.
- H2O + Cys-Gly ⇌ Glycine + L-Cysteine in the cytosol. L-cysteinylglycine dipeptidase (EC 3.4.11.1, 3.4.11.2, 3.4.11.23), encoded by (SD10_RS25350 and SD10_RS21075) or SD10_RS24380 or (SD10_RS06250 and SD10_RS25125).